Pseudomonas putida KT2440 (matthiaskoenig/cy3sbml): Nicotinate and Nicotinamide
Organism: Pseudomonas putida KT2440
8 reactions and 8 genes.

1. L-aspartate oxidase, EC 1.4.3.16
   L-Aspartate + O2 => Hydrogen peroxide + H+ + Iminoaspartate  (cytosol)
   Genes: nadB

2. Quinolinate synthase, EC 2.5.1.72
   Dihydroxyacetone phosphate + Iminoaspartate => 2 H2O + Phosphate + Quinolinate  (cytosol)
   Genes: nadA

3. Nicotinate-nucleotide diphosphorylase (carboxylating), EC 2.4.2.19
   2 H+ + 5-Phospho-alpha-D-ribose 1-diphosphate + Quinolinate => CO2 + Nicotinate D-ribonucleotide + Diphosphate  (cytosol)
   Genes: nadC

4. Nicotinate-nucleotide adenylyltransferase, EC 2.7.7.1, 2.7.7.18
   ATP + H+ + Nicotinate D-ribonucleotide <=> Deamino-NAD+ + Diphosphate  (cytosol)
   Genes: nadD

5. Nicotinate-mononucleotide adenylyltransferase, EC 6.3.5.1
   ATP + Deamino-NAD+ + L-Glutamine + H2O => AMP + L-Glutamate + H+ + NAD+ + Diphosphate  (cytosol)
   Genes: nadE

6. NAD kinase, EC 2.7.1.23
   ATP + NAD+ => ADP + H+ + NADP+  (cytosol)
   Genes: ppnK

7. Nicotinic acid mononucleotide pyrophosphorylase, EC 6.3.4.21
   ATP + H2O + Nicotinate + 5-Phospho-alpha-D-ribose 1-diphosphate => ADP + Nicotinate D-ribonucleotide + Phosphate + Diphosphate  (cytosol)
   Genes: pncB

8. NAD transhydrogenase, EC 1.6.1.1, 1.6.1.2, 1.6.1.3
   NAD+ + NADPH <=> NADH + NADP+  (cytosol)
   Genes: sthA

Genes: nadB, ppnK, nadE, pncB, nadD, nadC, nadA, sthA